Cardiolipin Biosynthesis CL(18:2(9Z,12Z)/18:2(9Z,12Z)/22:5(4Z,7Z,10Z,13Z,16Z)/18:1(11Z)) (SMP0079623, PW080639)

Organism: Bos taurus
Category: Metabolic
Propagated by homology from PW030302

Description
Cardiolipin (CL) is an important component of the inner mitochondrial membrane where it constitutes about 20% of the total lipid composition. It is essential for the optimal function of numerous enzymes that are involved in mitochondrial energy metabolism. (Wikipedia) Cardiolipin biosynthesis occurs mainly in the mitochondria, but there also exists an alternative synthesis route for CDP-diacylglycerol that takes place in the endoplasmic reticulum. This second route may supplement this pathway. All membrane-localized enzymes are coloured dark green in the image. First, dihydroxyacetone phosphate (or glycerone phosphate) from glycolysis is used by the cytosolic enzyme glycerol-3-phosphate dehydrogenase [NAD(+)] to synthesize sn-glycerol 3-phosphate. Second, the mitochondrial outer membrane enzyme glycerol-3-phosphate acyltransferase esterifies an acyl-group to the sn-1 position of sn-glycerol 3-phosphate to form 1-acyl-sn-glycerol 3-phosphate (lysophosphatidic acid or LPA). Third, the enzyme 1-acyl-sn-glycerol-3-phosphate acyltransferase converts LPA into phosphatidic acid (PA or 1,2-diacyl-sn-glycerol 3-phosphate) by esterifying an acyl-group to the sn-2 position of the glycerol backbone. PA is then transferred to the inner mitochondrial membrane to continue cardiolipin synthesis. Fourth, magnesium-dependent phosphatidate cytidylyltransferase catalyzes the conversion of PA into CDP-diacylglycerol. Fifth, CDP-diacylglycerol--glycerol-3-phosphate 3-phosphatidyltransferase synthesizes phosphatidylglycerophosphate (PGP). Sixth, phosphatidylglycerophosphatase and protein-tyrosine phosphatase dephosphorylates PGP to form phosphatidylglycerol (PG). Last, cardiolipin synthase catalyzes the synthesis of cardiolipin by transferring a phosphatidyl group from a second CDP-diacylglycerol to PG. It requires a divalent metal cation cofactor.

Proteins
Glycerol-3-phosphate dehydrogenase [NAD(+)], cytoplasmic (GPD1, Q5EA88); Phosphatidate cytidylyltransferase 2 (CDS2, A0JNC1); Dihydroxyacetone phosphate acyltransferase (GNPAT, A4IF87); CDP-diacylglycerol--glycerol-3-phosphate 3-phosphatidyltransferase, mitochondrial (PGS1, Q2KJ28); CRLS1 protein (CRLS1, A5PJS7); Protein tyrosine phosphatase, mitochondrial 1 (PTPMT1, Q2NKZ7); 1-acyl-sn-glycerol-3-phosphate acyltransferase delta (AGPAT4, Q5E9R2)

Metabolites
CDP-DG(18:2(9Z,12Z)/18:2(9Z,12Z)); CDP-DG(22:5(4Z,7Z,10Z,13Z,16Z)/18:1(11Z)); CL(18:2(9Z,12Z)/18:2(9Z,12Z)/22:5(4Z,7Z,10Z,13Z,16Z)/18:1(11Z)); Coenzyme A; Cytidine monophosphate; Cytidine triphosphate; Dihydroxyacetone phosphate; Glycerol 3-phosphate; Hydrogen Ion; LPA(18:2(9Z,12Z)/0:0); Linoleoyl-CoA; NAD; NADH; PA(18:2(9Z,12Z)/18:2(9Z,12Z)); PG(18:2(9Z,12Z)/18:2(9Z,12Z)); PGP(18:2(9Z,12Z)/18:2(9Z,12Z)); Phosphate; Pyrophosphate; Water

Steps
1. NADH + Dihydroxyacetone phosphate + Hydrogen Ion => NAD + Glycerol 3-phosphate; enzyme: Glycerol-3-phosphate dehydrogenase [NAD(+)], cytoplasmic (GPD1)
2. Linoleoyl-CoA + Glycerol 3-phosphate => Coenzyme A + LPA(18:2(9Z,12Z)/0:0); enzyme: Dihydroxyacetone phosphate acyltransferase (GNPAT)
3. Linoleoyl-CoA + LPA(18:2(9Z,12Z)/0:0) => Coenzyme A + PA(18:2(9Z,12Z)/18:2(9Z,12Z)); enzyme: 1-acyl-sn-glycerol-3-phosphate acyltransferase delta (AGPAT4)
4. Transport: PA(18:2(9Z,12Z)/18:2(9Z,12Z)) [Mitochondrial Outer Membrane] => PA(18:2(9Z,12Z)/18:2(9Z,12Z)) [Mitochondrial Inner Membrane]
5. Cytidine triphosphate + PA(18:2(9Z,12Z)/18:2(9Z,12Z)) => CDP-DG(18:2(9Z,12Z)/18:2(9Z,12Z)) + Pyrophosphate; enzyme: Phosphatidate cytidylyltransferase 2 (CDS2); EC 2.7.7.41
6. CDP-DG(18:2(9Z,12Z)/18:2(9Z,12Z)) + Glycerol 3-phosphate => Cytidine monophosphate + PGP(18:2(9Z,12Z)/18:2(9Z,12Z)); enzyme: CDP-diacylglycerol--glycerol-3-phosphate 3-phosphatidyltransferase, mitochondrial (PGS1); EC 2.7.8.5
7. Water + PGP(18:2(9Z,12Z)/18:2(9Z,12Z)) => Phosphate + PG(18:2(9Z,12Z)/18:2(9Z,12Z)); enzyme: Protein tyrosine phosphatase, mitochondrial 1 (PTPMT1)
8. CDP-DG(22:5(4Z,7Z,10Z,13Z,16Z)/18:1(11Z)) + PG(18:2(9Z,12Z)/18:2(9Z,12Z)) => Cytidine monophosphate + CL(18:2(9Z,12Z)/18:2(9Z,12Z)/22:5(4Z,7Z,10Z,13Z,16Z)/18:1(11Z)); enzyme: CRLS1 protein (CRLS1)

Linked pathways
Glycolysis via Dihydroxyacetone phosphate

References
PMID 22409430